Phenylalanine metabolism in Lactiplantibacillus plantarum
Subsystem of Lactobacillus plantarum strain MHO2.5 (Tjmoutinho/Lactobacillus), a genome-scale metabolic model of Lactiplantibacillus plantarum. It holds 3 reactions and 5 genes.
The model file names no subsystems; reactions are grouped by the subsystem or pathway that their identifiers have in BiGG, VMH, KEGG or MetaCyc, so a group may be only a fragment of its pathway.

- H2O + H+ + 2-Phenylacetamide <-> NH3 + PACT in the cytosol. 2-phenylacetamide amidohydrolase (EC 3.5.1.4), encoded by 1590_._337_._peg_._3210.
- NAD + CoA + Acetaldehyde <-> NADH + Acetyl-CoA + H+ in the cytosol. acetaldehyde:NAD+ oxidoreductase (CoA-acetylating) (EC 1.2.1.10), encoded by 1590_._337_._peg_._1445 or 1590_._337_._peg_._2779 or 1590_._337_._peg_._2780.
- 2-Oxoglutarate + L-Phenylalanine <-> L-Glutamate + Phenylpyruvate in the cytosol. L-Phenylalanine:2-oxoglutarate aminotransferase (EC 2.6.1.1, 2.6.1.5, 2.6.1.57), encoded by 1590_._337_._peg_._2561.